beta-Alanine metabolism in Megasphaera sp. UBA1696 (metagenomic species pangenome msp_1365)
Subsystem of Gut microbiome atlas model msp_1365, a genome-scale metabolic model of Megasphaera sp. UBA1696 (metagenomic species pangenome msp_1365). It holds 3 reactions.
The model file names no subsystems; reactions are grouped by the subsystem or pathway that their identifiers have in BiGG, VMH, KEGG or MetaCyc, so a group may be only a fragment of its pathway.

1. beta-Aminopropion aldehyde:NAD+ oxidoreductase, EC 1.2.1.3
   H2O + NAD + 3-Aminopropanal → NADH + 2 H+ + beta-Alanine  (cytosol)

2. (R)-Pantoate:beta-alanine ligase (AMP-forming), EC 6.3.2.1
   ATP + beta-Alanine + Pantoate → PPi + AMP + PAN  (cytosol)

3. Propanoyl-CoA:(acceptor) 2,3-oxidoreductase, EC 1.3.99.3
   Acrylyl-CoA + FADH2 → FAD + Propionyl-CoA  (cytosol)